One subsystem of AGORA2 Escherichia coli EC1734, a genome-scale metabolic model of Escherichia coli EC1734, version 2.01: 3 reactions and 2 genes.

reaction | equation | compartment | EC | gene rule | PMID
6, 7-Dihydropteridine Reductase | 6,7-dihydrobiopterin + H+ + NADH → NAD+ + 5,6,7,8-tetrahydrobiopterin | cytosol | 1.5.1.34 | ECEC1734_RS16675 | -
GTP Cyclohydrolase I | GTP + H2O → 7,8-dihydroneopterin 3-triphosphate(4-) + Formate + H+ | cytosol | 3.5.4.16 | 1005536.3.3031_1.peg | -
NADPH:6, 7-Dihydropteridine Oxidoreductase Ec:1.5.1.34 | 6,7-dihydrobiopterin + H+ + NADPH → NADP+ + 5,6,7,8-tetrahydrobiopterin | cytosol | - | ECEC1734_RS16675 | -

Subsystem: Tetrahydrobiopterin metabolism